Pathway: Sphingolipid metabolism - Citrobacter sp. XT1-2-2
KEGG pathway cix00600
Organism: Citrobacter sp. XT1-2-2 (Prokaryotes > Bacteria > Enterobacteria > Citrobacter)
Derived from the reference map by orthology, which does not show that the pathway is active here.
Only part of this genome's gene assignments is listed here.
Class: Metabolism > Lipid metabolism

Reactions:
  Glucosylceramide => N-Acylsphingosine. Glucosylceramide + H2O <=> D-Glucose + N-Acylsphingosine (R01498, EC 3.2.1.45). Catalysed by glucosylceramidase: srfJ (M4I31_21120).
  Lactosylceramide => Glucosylceramide. Lactosylceramide + H2O <=> Glucosylceramide + D-Galactose (R03355, EC 3.2.1.23). Catalysed by beta-galactosidase: M4I31_18260.
  D-Glucosylsphingosine => Sphingosine. D-Glucosylsphingosine + H2O <=> D-Glucose + Sphingosine (R13178, EC 3.2.1.45). Catalysed by glucosylceramidase: srfJ.
